De Novo Triacylglycerol Biosynthesis TG(16:0/14:0/14:1(9Z)) (SMP0151794)

Organism: Bos taurus
Category: Metabolite Pathway / Metabolic
Propagated by homology from SMP0017617

Description
A triglyceride (TG, triacylglycerol, TAG, or triacylglyceride) is an ester derived from glycerol and three fatty acids. Triglycerides are the main constituents of body fat in humans and other animals, as well as vegetable fat. They are also present in the blood to enable the bidirectional transference of adipose fat and blood glucose from the liver, and are a major component of human skin oils. (Wikipedia) De novo biosynthesis of triglycerides is also known as the phosphatidic acid pathway, and it is mainly associated with the liver and adipose tissue. All membrane-localized enzymes are coloured dark green in the image. First, dihydroxyacetone phosphate (or glycerone phosphate) from glycolysis is used by the cytosolic enzyme glycerol-3-phosphate dehydrogenase [NAD(+)] to synthesize sn-glycerol 3-phosphate. Second, the mitochondrial outer membrane enzyme glycerol-3-phosphate acyltransferase esterifies an acyl-group to the sn-1 position of sn-glycerol 3-phosphate to form 1-acyl-sn-glycerol 3-phosphate (lysophosphatidic acid or LPA). The next three steps are localized to the endoplasmic reticulum membrane. The enzyme 1-acyl-sn-glycerol-3-phosphate acyltransferase converts LPA into phosphatidic acid (1,2-diacyl-sn-glycerol 3-phosphate) by esterifying an acyl-group to the sn-2 position of the glycerol backbone. Next, magnesium-dependent phosphatidate phosphatase catalyzes the conversion of phosphatidic acid into diacylglycerol. Last, the enzyme diacylglycerol O-acyltransferase synthesizes triacylglycerol from diacylglycerol and a fatty acyl-CoA.

Reactions among these elements
1. Dihydroxyacetone phosphate + NADH => Glycerol 3-phosphate + NAD; catalyst: Glycerol-3-phosphate dehydrogenase [NAD(+)], cytoplasmic (GPD1)
2. LysoPA(16:0/0:0) + Tetradecanoyl-CoA  => Coenzyme A + PA(16:0/14:0); catalyst: 1-Acyl-sn-glycerol-3-phosphate acyltransferase
3. PA(16:0/14:0) + Water => DG(16:0/14:0/0:0) + Phosphate; catalyst: Phosphatidate phosphatase
4. DG(16:0/14:0/0:0) + Myristoleoyl-CoA => TG(16:0/14:0/14:1(9Z)) + Coenzyme A; catalyst: Diacylglycerol O-acyltransferase

Proteins
Glycerol-3-phosphate dehydrogenase [NAD(+)], cytoplasmic (GPD1, Q5EA88)

Metabolites
Coenzyme A; DG(16:0/14:0/0:0); Dihydroxyacetone phosphate; Glycerol 3-phosphate; Hydrogen Ion; LysoPA(16:0/0:0); Myristoleoyl-CoA; NAD; NADH; PA(16:0/14:0); Phosphate; Tetradecanoyl-CoA ; TG(16:0/14:0/14:1(9Z)); Water

References
PMID 16305752, PMID 16276094, PMID 11860120, PMID 19393038, PMID 11827942, PMID 12077321